Pyrimidine metabolism in Lactiplantibacillus plantarum WCFS1
Subsystem of model_lplantarum_diamond (BioSystemsUM/merlinv4_paper), a genome-scale metabolic model of Lactiplantibacillus plantarum WCFS1. It holds 52 reactions and 27 genes.

reaction | equation | compartment | EC | gene rule | PMID
2',3'-Cyclic UMP + H2O <=> 3'-UMP | H2O + 2',3'-Cyclic UMP <=> 3'-UMP | inside | 3.1.4.16 | lp_3400 or lp_2299 | -
3'-UMP + H2O <=> Uridine + Orthophosphate | H2O + 3'-UMP <=> Uridine + Orthophosphate | inside | 3.1.3.6 | lp_3400 | -
dCTP + Uridine <=> dCDP + UMP | dCTP + Uridine <=> dCDP + UMP | inside | 2.7.1.48 | lp_1562 | -
UTP + Uridine <=> UDP + UMP | UTP + Uridine <=> UDP + UMP | inside | 2.7.1.48 | lp_1562 | -
GTP + Uridine <=> GDP + UMP | GTP + Uridine <=> GDP + UMP | inside | 2.7.1.48 | lp_1562 | -
Orotidine 5'-phosphate <=> UMP + CO2 | Orotidine 5'-phosphate <=> UMP + CO2 | inside | 4.1.1.23 | lp_2698 | -
UMP + Diphosphate <=> Uracil + 5-Phospho-alpha-D-ribose 1-diphosphate | Diphosphate + UMP <=> Uracil + 5-Phospho-alpha-D-ribose 1-diphosphate | inside | 2.4.2.9 | lp_2374 | -
Uridine + H2O <=> Uracil + D-Ribose | H2O + Uridine <=> D-Ribose + Uracil | inside | 3.2.2.3 | lp_2825 | -
Cytidine + H2O <=> Cytosine + D-Ribose | H2O + Cytidine <=> D-Ribose + Cytosine | inside | 3.2.2.8 | lp_2591 | -
Orotidine 5'-phosphate + Diphosphate <=> Orotate + 5-Phospho-alpha-D-ribose 1-diphosphate | Diphosphate + Orotidine 5'-phosphate <=> Orotate + 5-Phospho-alpha-D-ribose 1-diphosphate | inside | 2.4.2.10 | lp_2697 | -
(S)-Dihydroorotate + Fumarate <=> Orotate + Succinate | (S)-Dihydroorotate + Fumarate <=> Orotate + Succinate | inside | 1.3.98.1 | lp_2699 | -
dGTP + Uridine <=> dGDP + UMP | Uridine + dGTP <=> dGDP + UMP | inside | 2.7.1.48 | lp_1562 | -
dUTP + Uridine <=> dUDP + UMP | Uridine + dUTP <=> dUDP + UMP | inside | 2.7.1.48 | lp_1562 | -
ATP + Uridine <=> ADP + UMP | ATP + Uridine <=> ADP + UMP | inside | 2.7.1.213, 2.7.1.48 | lp_1562 | -
ATP + UMP <=> ADP + UDP | ATP + UMP <=> ADP + UDP | inside | 2.7.4.4, 2.7.4.22, 2.7.4.14 | lp_2053 | -
ITP + Uridine <=> IDP + UMP | ITP + Uridine <=> UMP + IDP | inside | 2.7.1.48 | lp_1562 | -
ITP + Cytidine <=> IDP + CMP | ITP + Cytidine <=> CMP + IDP | inside | 2.7.1.48 | lp_1562 | -
dTTP + Uridine <=> dTDP + UMP | Uridine + dTTP <=> dTDP + UMP | inside | 2.7.1.48 | lp_1562 | -
dATP + Uridine <=> dADP + UMP | Uridine + dATP <=> dADP + UMP | inside | 2.7.1.48 | lp_1562 | -
dATP + Cytidine <=> dADP + CMP | dATP + Cytidine <=> CMP + dADP | inside | 2.7.1.48 | lp_1562 | -
ATP + dTDP <=> ADP + dTTP | ATP + dTDP <=> ADP + dTTP | inside | 2.7.4.6 | lp_0242 | -
dTTP + Cytidine <=> dTDP + CMP | dTTP + Cytidine <=> CMP + dTDP | inside | 2.7.1.48 | lp_1562 | -
ATP + dTMP <=> ADP + dTDP | ATP + dTMP <=> ADP + dTDP | inside | 2.7.4.9, 2.7.4.12 | lp_0703 | -
dUDP + Thioredoxin disulfide + H2O <=> Thioredoxin + UDP | H2O + dUDP + Thioredoxin disulfide <=> UDP + Thioredoxin | inside | 1.17.4.1 | lp_0693 or lp_0692 | -
dCDP + Thioredoxin disulfide + H2O <=> Thioredoxin + CDP | H2O + dCDP + Thioredoxin disulfide <=> CDP + Thioredoxin | inside | 1.17.4.1 | lp_0693 or lp_0692 | -
ATP + CDP <=> ADP + CTP | ATP + CDP <=> ADP + CTP | inside | 2.7.4.6 | lp_0242 | -
CTP + Formate <=> dCTP + CO2 + H2O | Formate + CTP <=> H2O + dCTP + CO2 | inside | 1.1.98.6 | lp_2932 | -
ATP + dCDP <=> ADP + dCTP | ATP + dCDP <=> dCTP + ADP | inside | 2.7.4.6 | lp_0242 | -
dCTP + Cytidine <=> dCDP + CMP | dCTP + Cytidine <=> CMP + dCDP | inside | 2.7.1.48 | lp_1562 | -
ATP + dCMP <=> ADP + dCDP | ATP + dCMP <=> ADP + dCDP | inside | 2.7.4.25, 2.7.4.14 | lp_1883 | -
ATP + UTP + L-Glutamine + H2O <=> ADP + Orthophosphate + CTP + L-Glutamate | H2O + UTP + ATP + L-Glutamine <=> L-Glutamate + ADP + Orthophosphate + CTP | inside | 6.3.4.2 | lp_0481 | -
2 ATP + L-Glutamine + HCO3- + H2O <=> 2 ADP + Orthophosphate + L-Glutamate + Carbamoyl phosphate | H2O + 2 ATP + HCO3- + L-Glutamine <=> L-Glutamate + Carbamoyl phosphate + 2 ADP + Orthophosphate | inside | 6.3.5.5 | lp_0526 or lp_2700 or lp_1783 or lp_2701 or lp_1784 or lp_0527 | -
Carbamoyl phosphate + L-Aspartate <=> Orthophosphate + N-Carbamoyl-L-aspartate | L-Aspartate + Carbamoyl phosphate <=> N-Carbamoyl-L-aspartate + Orthophosphate | inside | 2.1.3.2 | lp_2703 | -
(S)-Dihydroorotate + H2O <=> N-Carbamoyl-L-aspartate | (S)-Dihydroorotate + H2O <=> N-Carbamoyl-L-aspartate | inside | 3.5.2.3 | lp_2702 | -
ATP + UTP + Ammonia <=> ADP + Orthophosphate + CTP | UTP + Ammonia + ATP <=> ADP + Orthophosphate + CTP | inside | 6.3.4.2 | lp_0481 | -
ATP + CMP <=> ADP + CDP | CMP + ATP <=> ADP + CDP | inside | 2.7.4.25, 2.7.4.14 | lp_1883 | -
ATP + dUDP <=> ADP + dUTP | ATP + dUDP <=> ADP + dUTP | inside | 2.7.4.6 | lp_0242 | -
UTP + Formate <=> dUTP + CO2 + H2O | UTP + Formate <=> H2O + CO2 + dUTP | inside | 1.1.98.6 | lp_2932 | -
dUTP + Cytidine <=> dUDP + CMP | Cytidine + dUTP <=> CMP + dUDP | inside | 2.7.1.48 | lp_1562 | -
ATP + dUMP <=> ADP + dUDP | ATP + dUMP <=> ADP + dUDP | inside | 2.7.4.4, 2.7.4.9 | lp_0703 | -
dGTP + Cytidine <=> dGDP + CMP | dGTP + Cytidine <=> CMP + dGDP | inside | 2.7.1.48 | lp_1562 | -
2',3'-Cyclic CMP + H2O <=> 3'-CMP | H2O + 2',3'-Cyclic CMP <=> 3'-CMP | inside | 3.1.4.16 | lp_2299 or lp_3400 | -
3'-CMP + H2O <=> Cytidine + Orthophosphate | H2O + 3'-CMP <=> Orthophosphate + Cytidine | inside | 3.1.3.6 | lp_3400 | -
GTP + Cytidine <=> GDP + CMP | GTP + Cytidine <=> CMP + GDP | inside | 2.7.1.48 | lp_1562 | -
UTP + Cytidine <=> UDP + CMP | UTP + Cytidine <=> CMP + UDP | inside | 2.7.1.48 | lp_1562 | -
ATP + Cytidine <=> ADP + CMP | ATP + Cytidine <=> CMP + ADP | inside | 2.7.1.213, 2.7.1.48 | lp_1562 | -
(Z)-3-Ureidoacrylate peracid + NADH + H+ <=> Ureidoacrylate + NAD+ + H2O | H+ + NADH + (Z)-3-Ureidoacrylate peracid <=> H2O + NAD+ + Ureidoacrylate | inside | - | - | -
ATP + Thymidine <=> ADP + dTMP | ATP + Thymidine <=> ADP + dTMP | inside | 2.7.1.21 | lp_2379 | -
dUMP + 5,10-Methylenetetrahydrofolate <=> Dihydrofolate + dTMP | dUMP + 5,10-Methylenetetrahydrofolate <=> Dihydrofolate + dTMP | inside | 2.1.1.45 | lp_1870 | -
ATP + UDP <=> ADP + UTP | ATP + UDP <=> UTP + ADP | inside | 2.7.4.6 | lp_0242 | -
2'-Deoxy-5-hydroxymethylcytidine-5'-diphosphate + ATP <=> 2'-Deoxy-5-hydroxymethylcytidine-5'-triphosphate + ADP | 2'-Deoxy-5-hydroxymethylcytidine-5'-diphosphate + ATP <=> 2'-Deoxy-5-hydroxymethylcytidine-5'-triphosphate + ADP | inside | 2.7.4.6 | lp_0242 | -
ATP + Deoxyuridine <=> ADP + dUMP | ATP + Deoxyuridine <=> ADP + dUMP | inside | 2.7.1.21 | lp_2379 | -